One subsystem of Achromobacter xylosoxidans GCA_014529725.1 (cristalzucsd/Achromobacter_xylosoxidans), a genome-scale metabolic model of Achromobacter xylosoxidans: 224 reactions and 158 genes (part 2 of 2).
The model file names no subsystems; reactions are grouped by the subsystem or pathway that their identifiers have in BiGG, VMH, KEGG or MetaCyc, so a group may be only a fragment of its pathway.

reaction | equation | compartment | EC | gene rule | PMID
Phosphatidylethanolamine transport via ABC system (n-C18:1, periplasm) | ATP [cytoplasm] + Phosphatidylethanolamine (dioctadec-11-enoyl, n-C18:1) [cytoplasm] + H2O [cytoplasm] => H+ [cytoplasm] + ADP [cytoplasm] + Phosphate [cytoplasm] + Phosphatidylethanolamine (dioctadec-11-enoyl, n-C18:1) [periplasm] | several | - | G_MBC9905330__46__1 | -
Thiol:disulfide reductase (DsbG) | Fused thiol:disulfide interchange protein (reduced) [cytoplasm] + Periplasmic disulfide isomerase/thiol-disulphide oxidase (oxidized) [periplasm] => Fused thiol:disulfide interchange protein (oxidized) [cytoplasm] + Periplasmic disulfide isomerase/thiol-disulphide oxidase (reduced) [periplasm] | several | - | G_MBC9907161__46__1 | -
5-Dehydro-D-gluconate transport via proton symport, reversible (periplasm) | H+ [periplasm] + 5-Dehydro-D-gluconate [periplasm] <=> H+ [cytoplasm] + 5-Dehydro-D-gluconate [cytoplasm] | several | - | G_MBC9907301__46__1 | -
L-alanine transport in via sodium symport (periplasm) | Sodium [periplasm] + L-Alanine [periplasm] => L-Alanine [cytoplasm] + Sodium [cytoplasm] | several | - | - | -
D-Malate transport via proton symport (2 H) (periplasm) | 2 H+ [periplasm] + D-Malate [periplasm] => 2 H+ [cytoplasm] + D-Malate [cytoplasm] | several | - | G_MBC9907697__46__1 | -
Fructoselysine transport via proton symport (periplasm) | H+ [periplasm] + Fructoselysine [periplasm] => H+ [cytoplasm] + Fructoselysine [cytoplasm] | several | - | G_MBC9904204__46__1 | -
Psicoselysine transport via proton symport (periplasm) | H+ [periplasm] + Psicoselysine [periplasm] => H+ [cytoplasm] + Psicoselysine [cytoplasm] | several | - | G_MBC9904204__46__1 | -
Methanol reversible transport via diffusion (periplasm) | Methanol [periplasm] <=> Methanol [cytoplasm] | several | - | none (spontaneous) | -
Ethanol reversible transport via diffusion (periplasm) | Ethanol [periplasm] <=> Ethanol [cytoplasm] | several | - | none (spontaneous) | -
Dimethyl sulfoxide transport via diffusion (periplasm) | Dimethyl sulfoxide [periplasm] <=> Dimethyl sulfoxide [cytoplasm] | several | - | none (spontaneous) | -
Pyridoxal import | Pyridoxal [periplasm] => Pyridoxal [cytoplasm] | several | - | - | -
Na+/ 2,3-Dioxo-L-gulonate symport (periplasm) | Sodium [periplasm] + 2,3-Dioxo-L-gulonate [periplasm] => 2,3-Dioxo-L-gulonate [cytoplasm] + Sodium [cytoplasm] | several | - | G_MBC9907353__46__1 and G_MBC9907352__46__1 | -
L-tryptophan transport out (periplasm) | L-Tryptophan [cytoplasm] => L-Tryptophan [periplasm] | several | - | G_MBC9905417__46__1 | -
L-tyrosine transport out (periplasm) | L-Tyrosine [cytoplasm] => L-Tyrosine [periplasm] | several | - | G_MBC9905417__46__1 | -
L-phenylalanine transport out (periplasm) | L-Phenylalanine [cytoplasm] => L-Phenylalanine [periplasm] | several | - | G_MBC9905417__46__1 | -
Quinate transport (periplasm) | Quinate [periplasm] <=> Quinate [cytoplasm] | several | - | - | -
Cystine efflux transport | L Cystine [cytoplasm] => L Cystine [periplasm] | several | - | G_MBC9903824__46__1 | -
4-hydroxybenzoate transport out via antiporter | H+ [periplasm] + 4-Hydroxybenzoate [cytoplasm] => H+ [cytoplasm] + 4-Hydroxybenzoate [periplasm] | several | - | G_MBC9904350__46__1 | -
L-isoleucine reversible transport via proton symport (periplasm) | H+ [periplasm] + L-Isoleucine [periplasm] => H+ [cytoplasm] + L-Isoleucine [cytoplasm] | several | - | - | -
1-O-methyl-Beta-D-glucuronate transport via proton symport (periplasm) | H+ [periplasm] + 1-O-methyl-Beta-D-glucuronate [periplasm] => 1-O-methyl-Beta-D-glucuronate [cytoplasm] + H+ [cytoplasm] | several | - | - | -
Copper transport out via permease (no H+) | Cu+ [cytoplasm] => Cu+ [periplasm] | several | - | G_MBC9906463__46__1 or G_MBC9906935__46__1 or G_MBC9907259__46__1 or G_MBC9906935__46__1 or G_MBC9904719__46__1 | -
L-serine reversible transport via proton symport (periplasm) | H+ [periplasm] + L-Serine [periplasm] => H+ [cytoplasm] + L-Serine [cytoplasm] | several | - | - | -
Uric acid transporter | H+ [periplasm] + Urate [periplasm] => H+ [cytoplasm] + Urate [cytoplasm] | several | - | G_MBC9906499__46__1 or G_MBC9904146__46__1 | -
L-valine reversible transport via proton symport (periplasm) | L-Valine [periplasm] + H+ [periplasm] => H+ [cytoplasm] + L-Valine [cytoplasm] | several | - | - | -
(S)-Propane-1,2-diol facilitated transport (periplasm) | (S)-Propane-1,2-diol [periplasm] <=> (S)-Propane-1,2-diol [cytoplasm] | several | - | - | -
Fumarate transport via proton symport (3 H) (periplasm) | Fumarate [periplasm] + 3 H+ [periplasm] => 3 H+ [cytoplasm] + Fumarate [cytoplasm] | several | - | - | -
2-Acyl-sn-glycero-3-phosphatidate (n-C14:1) transporter via facilitated diffusion (periplasm) | 2-tetradec-7-enoyl-sn-glycerol 3-phosphate [periplasm] => 2-tetradec-7-enoyl-sn-glycerol 3-phosphate [cytoplasm] | several | - | G_MBC9903926__46__1 | -
2-Acyl-sn-glycero-3-phosphatidate (n-C18:0) transporter via facilitated diffusion (periplasm) | 2-octadecanoyl-sn-glycerol 3-phosphate [periplasm] => 2-octadecanoyl-sn-glycerol 3-phosphate [cytoplasm] | several | - | G_MBC9903926__46__1 | -
2-Acyl-sn-glycero-3-phosphatidate (n-C16:0) transporter via facilitated diffusion (periplasm) | 2-hexadecanoyl-sn-glycerol 3-phosphate [periplasm] => 2-hexadecanoyl-sn-glycerol 3-phosphate [cytoplasm] | several | - | G_MBC9903926__46__1 | -
2-Acyl-sn-glycero-3-phosphatidate (n-C14:0) transporter via facilitated diffusion (periplasm) | 2-tetradecanoyl-sn-glycerol 3-phosphate [periplasm] => 2-tetradecanoyl-sn-glycerol 3-phosphate [cytoplasm] | several | - | G_MBC9903926__46__1 | -
2-Acyl-sn-glycero-3-phosphoethanolamine (n-C18:1) transporter via facilitated diffusion (periplasm) | 2-Acyl-sn-glycero-3-phosphoethanolamine (n-C18:1) [periplasm] => 2-Acyl-sn-glycero-3-phosphoethanolamine (n-C18:1) [cytoplasm] | several | - | G_MBC9903926__46__1 | -
2-Acyl-sn-glycero-3-phosphoglycerol (n-C12:0) transporter via facilitated diffusion (periplasm) | 2-Acyl-sn-glycero-3-phosphoglycerol (n-C12:0) [periplasm] => 2-Acyl-sn-glycero-3-phosphoglycerol (n-C12:0) [cytoplasm] | several | - | G_MBC9903926__46__1 | -
2-Acyl-sn-glycero-3-phosphatidate (n-C18:1) transporter via facilitated diffusion (periplasm) | 2-octadec-11-enoyl-sn-glycerol 3-phosphate [periplasm] => 2-octadec-11-enoyl-sn-glycerol 3-phosphate [cytoplasm] | several | - | G_MBC9903926__46__1 | -
2-Acyl-sn-glycero-3-phosphatidate (n-C16:1) transporter via facilitated diffusion (periplasm) | 2-hexadec-9-enoyl-sn-glycerol 3-phosphate [periplasm] => 2-hexadec-9-enoyl-sn-glycerol 3-phosphate [cytoplasm] | several | - | G_MBC9903926__46__1 | -
2-Acyl-sn-glycero-3-phosphoethanolamine (n-C16:1) transporter via facilitated diffusion (periplasm) | 2-Acyl-sn-glycero-3-phosphoethanolamine (n-C16:1) [periplasm] => 2-Acyl-sn-glycero-3-phosphoethanolamine (n-C16:1) [cytoplasm] | several | - | G_MBC9903926__46__1 | -
2-Acyl-sn-glycero-3-phosphoethanolamine (n-C14:1) transporter via facilitated diffusion (periplasm) | 2-Acyl-sn-glycero-3-phosphoethanolamine (n-C14:1) [periplasm] => 2-Acyl-sn-glycero-3-phosphoethanolamine (n-C14:1) [cytoplasm] | several | - | G_MBC9903926__46__1 | -
2-Acyl-sn-glycero-3-phosphoethanolamine (n-C18:0) transporter via facilitated diffusion (periplasm) | 2-Acyl-sn-glycero-3-phosphoethanolamine (n-C18:0) [periplasm] => 2-Acyl-sn-glycero-3-phosphoethanolamine (n-C18:0) [cytoplasm] | several | - | G_MBC9903926__46__1 | -
2-Acyl-sn-glycero-3-phosphoethanolamine (n-C16:0) transporter via facilitated diffusion (periplasm) | 2-Acyl-sn-glycero-3-phosphoethanolamine (n-C16:0) [periplasm] => 2-Acyl-sn-glycero-3-phosphoethanolamine (n-C16:0) [cytoplasm] | several | - | G_MBC9903926__46__1 | -
2-Acyl-sn-glycero-3-phosphoethanolamine (n-C14:0) transporter via facilitated diffusion (periplasm) | 2-Acyl-sn-glycero-3-phosphoethanolamine (n-C14:0) [periplasm] => 2-Acyl-sn-glycero-3-phosphoethanolamine (n-C14:0) [cytoplasm] | several | - | G_MBC9903926__46__1 | -
2-Acyl-sn-glycero-3-phosphoglycerol (n-C16:0) transporter via facilitated diffusion (periplasm) | 2-Acyl-sn-glycero-3-phosphoglycerol (n-C16:0) [periplasm] => 2-Acyl-sn-glycero-3-phosphoglycerol (n-C16:0) [cytoplasm] | several | - | G_MBC9903926__46__1 | -
2-Acyl-sn-glycero-3-phosphoglycerol (n-C14:0) transporter via facilitated diffusion (periplasm) | 2-Acyl-sn-glycero-3-phosphoglycerol (n-C14:0) [periplasm] => 2-Acyl-sn-glycero-3-phosphoglycerol (n-C14:0) [cytoplasm] | several | - | G_MBC9903926__46__1 | -
2-Acyl-sn-glycero-3-phosphoglycerol (n-C18:1) transporter via facilitated diffusion (periplasm) | 2-Acyl-sn-glycero-3-phosphoglycerol (n-C18:1) [periplasm] => 2-Acyl-sn-glycero-3-phosphoglycerol (n-C18:1) [cytoplasm] | several | - | G_MBC9903926__46__1 | -
2-Acyl-sn-glycero-3-phosphoglycerol (n-C16:1) transporter via facilitated diffusion (periplasm) | 2-Acyl-sn-glycero-3-phosphoglycerol (n-C16:1) [periplasm] => 2-Acyl-sn-glycero-3-phosphoglycerol (n-C16:1) [cytoplasm] | several | - | G_MBC9903926__46__1 | -
2-Acyl-sn-glycero-3-phosphoglycerol (n-C14:1) transporter via facilitated diffusion (periplasm) | 2-Acyl-sn-glycero-3-phosphoglycerol (n-C14:1) [periplasm] => 2-Acyl-sn-glycero-3-phosphoglycerol (n-C14:1) [cytoplasm] | several | - | G_MBC9903926__46__1 | -
2-Acyl-sn-glycero-3-phosphoglycerol (n-C18:0) transporter via facilitated diffusion (periplasm) | 2-Acyl-sn-glycero-3-phosphoglycerol (n-C18:0) [periplasm] => 2-Acyl-sn-glycero-3-phosphoglycerol (n-C18:0) [cytoplasm] | several | - | G_MBC9903926__46__1 | -
2-Acyl-sn-glycero-3-phosphatidate (n-C12:0) transporter via facilitated diffusion (periplasm) | 2-dodecanoyl-sn-glycerol 3-phosphate [periplasm] => 2-dodecanoyl-sn-glycerol 3-phosphate [cytoplasm] | several | - | G_MBC9903926__46__1 | -
2-Acyl-sn-glycero-3-phosphoethanolamine (n-C12:0) transporter via facilitated diffusion (periplasm) | 2-Acyl-sn-glycero-3-phosphoethanolamine (n-C12:0) [periplasm] => 2-Acyl-sn-glycero-3-phosphoethanolamine (n-C12:0) [cytoplasm] | several | - | G_MBC9903926__46__1 | -
Manganese (Mn+2) transport in via proton symport (periplasm) | H+ [periplasm] + Manganese [periplasm] => H+ [cytoplasm] + Manganese [cytoplasm] | several | - | G_MBC9903360__46__1 | -
Inosine transport in via proton symport (periplasm) | H+ [periplasm] + Inosine [periplasm] => H+ [cytoplasm] + Inosine [cytoplasm] | several | - | G_MBC9906024__46__1 and G_MBC9906021__46__1 | -
Xanthosine transport via proton symport (periplasm) | H+ [periplasm] + Xanthosine [periplasm] <=> H+ [cytoplasm] + Xanthosine [cytoplasm] | several | - | G_MBC9906023__46__1 | -
L-galactonate transport via proton symport (periplasm) | H+ [periplasm] + L-Galactonate [periplasm] => H+ [cytoplasm] + L-Galactonate [cytoplasm] | several | - | G_MBC9904132__46__1 | -
D-galactonate transport via proton symport (periplasm) | H+ [periplasm] + D-Galactonate [periplasm] => H+ [cytoplasm] + D-Galactonate [cytoplasm] | several | - | G_MBC9904132__46__1 | -
D-glucarate transport via proton symport, reversible (periplasm) | H+ [periplasm] + D-Glucarate [periplasm] <=> H+ [cytoplasm] + D-Glucarate [cytoplasm] | several | - | G_MBC9904132__46__1 | -
D-glycerate transport via proton symport, reversible (periplasm) | H+ [periplasm] + (R)-Glycerate [periplasm] <=> H+ [cytoplasm] + (R)-Glycerate [cytoplasm] | several | - | G_MBC9904132__46__1 or G_MBC9904132__46__1 | -
D-galactarte transport via proton symport, reversible (periplasm) | H+ [periplasm] + D-Galactarate [periplasm] <=> H+ [cytoplasm] + D-Galactarate [cytoplasm] | several | - | G_MBC9904132__46__1 | -
Thiol:disulfide reductase (DsbC) | Fused thiol:disulfide interchange protein (reduced) [cytoplasm] + Protein disulfide isomerase II (oxidized) [periplasm] => Fused thiol:disulfide interchange protein (oxidized) [cytoplasm] + Protein disulfide isomerase II (reduced) [periplasm] | several | - | G_MBC9905591__46__1 | -
L-ascorbate transport via PEP:Pyr PTS (periplasm) | Phosphoenolpyruvate [cytoplasm] + L-Ascorbate [periplasm] => L-ascorbate-6-phosphate [cytoplasm] + Pyruvate [cytoplasm] | several | - | G_MBC9907373__46__1 | -
D-fructose transport via PEP:Pyr PTS (periplasm) | Phosphoenolpyruvate [cytoplasm] + D-Fructose [periplasm] => D-Fructose 1-phosphate [cytoplasm] + Pyruvate [cytoplasm] | several | - | G_MBC9907373__46__1 and G_MBC9907372__46__1 | -
2-O-alpha-mannosyl-D-glycerate transport via PEP:Pyr PTS (periplasm) | Phosphoenolpyruvate [cytoplasm] + 2(alpha-D-Mannosyl)-D-glycerate [periplasm] => 2(alpha-D-Mannosyl-6-phosphate)-D-glycerate [cytoplasm] + Pyruvate [cytoplasm] | several | - | G_MBC9905131__46__1 and G_MBC9907373__46__1 | -
Mannitol transport via PEP:Pyr PTS (periplasm) | Phosphoenolpyruvate [cytoplasm] + D-Mannitol [periplasm] => D-Mannitol 1-phosphate [cytoplasm] + Pyruvate [cytoplasm] | several | - | G_MBC9907373__46__1 | -
D-glucose transport via PEP:Pyr PTS (periplasm) | Phosphoenolpyruvate [cytoplasm] + D-Glucose [periplasm] => D-Glucose 6-phosphate [cytoplasm] + Pyruvate [cytoplasm] | several | - | G_MBC9907373__46__1 | -
N-acetylmuramate transport via PEP:Pyr PTS (periplasm) | Phosphoenolpyruvate [cytoplasm] + N-Acetylmuramate [periplasm] => N-acetylmuramate 6-phosphate [cytoplasm] + Pyruvate [cytoplasm] | several | - | G_MBC9907373__46__1 | -
D-mannose transport via PEP:Pyr PTS (periplasm) | D-Mannose [periplasm] + Phosphoenolpyruvate [cytoplasm] => D-Mannose 6-phosphate [cytoplasm] + Pyruvate [cytoplasm] | several | - | G_MBC9907373__46__1 | -
Maltose transport via PEP:Pyr PTS (periplasm) | Maltose [periplasm] + Phosphoenolpyruvate [cytoplasm] => Maltose 6'-phosphate [cytoplasm] + Pyruvate [cytoplasm] | several | - | G_MBC9907373__46__1 | -
Fructose transport via PEP:Pyr PTS (f6p generating) (periplasm) | Phosphoenolpyruvate [cytoplasm] + D-Fructose [periplasm] => D-Fructose 6-phosphate [cytoplasm] + Pyruvate [cytoplasm] | several | - | G_MBC9907373__46__1 | -
D-glucosamine transport via PEP:Pyr PTS (periplasm) | Phosphoenolpyruvate [cytoplasm] + D-Glucosamine [periplasm] => D-Glucosamine 6-phosphate [cytoplasm] + Pyruvate [cytoplasm] | several | - | G_MBC9907373__46__1 | -
2-Deoxy-D-glucose transport via PEP:Pyr PTS (periplasm) | Phosphoenolpyruvate [cytoplasm] + 2 Deoxy D glucose [periplasm] => 2 Deoxy D glucose 6 phosphate [cytoplasm] + Pyruvate [cytoplasm] | several | - | G_MBC9907373__46__1 | -
Arbutin transport via PEP:Pyr PTS (periplasm) | Phosphoenolpyruvate [cytoplasm] + Arbutin [periplasm] => Arbutin 6-phosphate [cytoplasm] + Pyruvate [cytoplasm] | several | - | G_MBC9907373__46__1 | -
1,4-alpha-D-glucan transport via ABC system (periplasm) | 1,4-alpha-D-glucan [periplasm] + ATP [cytoplasm] + H2O [cytoplasm] => H+ [cytoplasm] + ADP [cytoplasm] + Phosphate [cytoplasm] + 1,4-alpha-D-glucan [cytoplasm] | several | - | G_MBC9902599__46__1 and G_MBC9902601__46__1 | -
Sn-Glycerol 3-phosphate transport via ABC system (periplasm) | ATP [cytoplasm] + H2O [cytoplasm] + Glycerol 3-phosphate [periplasm] => H+ [cytoplasm] + Glycerol 3-phosphate [cytoplasm] + ADP [cytoplasm] + Phosphate [cytoplasm] | several | 3.6.3.20 | G_MBC9902602__46__1 and G_MBC9902599__46__1 and G_MBC9902600__46__1 and G_MBC9902601__46__1 | -
Sn-glycerol-3-phosphoglycerol transport via ABC system (periplasm) | ATP [cytoplasm] + H2O [cytoplasm] + Glycerophosphoglycerol [periplasm] => Glycerophosphoglycerol [cytoplasm] + H+ [cytoplasm] + ADP [cytoplasm] + Phosphate [cytoplasm] | several | - | G_MBC9902602__46__1 and G_MBC9902599__46__1 and G_MBC9902600__46__1 and G_MBC9902601__46__1 | -
Sn-glycerol-3-phosphoethanolamine transport via ABC system (periplasm) | ATP [cytoplasm] + H2O [cytoplasm] + Sn-Glycero-3-phospho-1-inositol [periplasm] => H+ [cytoplasm] + ADP [cytoplasm] + Phosphate [cytoplasm] + Sn-Glycero-3-phospho-1-inositol [cytoplasm] | several | - | G_MBC9902602__46__1 and G_MBC9902599__46__1 and G_MBC9902600__46__1 and G_MBC9902601__46__1 | -
Sn-glycerol-3-phosphoserine transport via ABC system (periplasm) | ATP [cytoplasm] + H2O [cytoplasm] + Glycerophosphoserine [periplasm] => Glycerophosphoserine [cytoplasm] + H+ [cytoplasm] + ADP [cytoplasm] + Phosphate [cytoplasm] | several | - | G_MBC9902602__46__1 and G_MBC9902599__46__1 and G_MBC9902600__46__1 and G_MBC9902601__46__1 | -
Sn-Glycerol 2-phosphate transport via ABC system (periplasm) | ATP [cytoplasm] + Glycerol 2-phosphate [periplasm] + H2O [cytoplasm] => H+ [cytoplasm] + ADP [cytoplasm] + Phosphate [cytoplasm] + Glycerol 2-phosphate [cytoplasm] | several | - | G_MBC9902602__46__1 and G_MBC9902599__46__1 and G_MBC9902600__46__1 and G_MBC9902601__46__1 | -
Transport of poly-?-1,6-N-acetyl-D-glucosamine (poly-?-1,6-N-acetyl-D-glucosamine synthase) | Poly-?-1,6-N-acetyl-D-glucosamine [cytoplasm] => Poly-?-1,6-N-acetyl-D-glucosamine [periplasm] | several | - | G_MBC9908186__46__1 | -
Sulfoacetate transport via ABC system (periplasm) | ATP [cytoplasm] + Sulfoacetate [periplasm] + H2O [cytoplasm] => H+ [cytoplasm] + Sulfoacetate [cytoplasm] + ADP [cytoplasm] + Phosphate [cytoplasm] | several | - | G_MBC9903499__46__1 or G_MBC9903498__46__1 | -
Methanesulfonate transport via ABC system (periplasm) | ATP [cytoplasm] + H2O [cytoplasm] + Methanesulfonate [periplasm] => H+ [cytoplasm] + ADP [cytoplasm] + Phosphate [cytoplasm] + Methanesulfonate [cytoplasm] | several | - | G_MBC9903498__46__1 or G_MBC9903499__46__1 | -
Shikimate transport in via proton symport (periplasm) | H+ [periplasm] + Shikimate [periplasm] => H+ [cytoplasm] + Shikimate [cytoplasm] | several | - | G_MBC9907029__46__1 | -
Aerobactin transport via ABC system (periplasm) | ATP [cytoplasm] + Aerobactin [periplasm] + H2O [cytoplasm] => H+ [cytoplasm] + ADP [cytoplasm] + Phosphate [cytoplasm] + Aerobactin [cytoplasm] | several | - | G_MBC9908454__46__1 | -
Methylpshophonic acid abc transporter | Methylphosphonic acid [periplasm] + ATP [cytoplasm] + H2O [cytoplasm] => H+ [cytoplasm] + Methylphosphonic acid [cytoplasm] + ADP [cytoplasm] + Phosphate [cytoplasm] | several | - | G_MBC9906238__46__1 and G_MBC9906236__46__1 and (G_MBC9906237__46__1 or G_MBC9906237__46__1) | -
F- efflux transport | Fluoride [cytoplasm] => Fluoride [periplasm] | several | - | G_MBC9906314__46__1 | -
Indole transport via proton symport, irreversible (periplasm) | H+ [cytoplasm] + Indole [cytoplasm] => H+ [periplasm] + Indole [periplasm] | several | - | G_MBC9906404__46__1 and G_MBC9906405__46__1 and G_MBC9907641__46__1 | -
L-aspartate transport via ABC system (periplasm) | ATP [cytoplasm] + L-Aspartate [periplasm] + H2O [cytoplasm] => H+ [cytoplasm] + L-Aspartate [cytoplasm] + ADP [cytoplasm] + Phosphate [cytoplasm] | several | 3.6.3.21 | (G_MBC9906034__46__1 or G_MBC9908210__46__1 or G_MBC9904367__46__1) and (G_MBC9906036__46__1 or G_MBC9908208__46__1 or G_MBC9902871__46__1 or G_MBC9906271__46__1 or G_MBC9904158__46__1 or G_MBC9905155__46__1) and (G_MBC9906035__46__1 or G_MBC9908209__46__1) and G_MBC9906033__46__1 | -
L-glutamate transport via ABC system (periplasm) | ATP [cytoplasm] + H2O [cytoplasm] + L-Glutamate [periplasm] => H+ [cytoplasm] + ADP [cytoplasm] + Phosphate [cytoplasm] + L-Glutamate [cytoplasm] | several | 3.6.3.21 | G_MBC9906034__46__1 and G_MBC9906036__46__1 and G_MBC9906035__46__1 and G_MBC9906033__46__1 | -
L-cysteine export via ABC system (cytoplasm to periplasm) | L-Cysteine [cytoplasm] + ATP [cytoplasm] + H2O [cytoplasm] => H+ [cytoplasm] + ADP [cytoplasm] + Phosphate [cytoplasm] + L-Cysteine [periplasm] | several | 3.6.3.21 | G_MBC9906704__46__1 and G_MBC9905143__46__1 | -
3-phenylpropionate transport via proton symport, reversible (periplasm) | Phenylpropanoate [periplasm] + H+ [periplasm] <=> H+ [cytoplasm] + Phenylpropanoate [cytoplasm] | several | - | G_MBC9902956__46__1 | -
Na+/Propionate symporter (periplasm) | Sodium [periplasm] + Propionate (n-C3:0) [periplasm] => Propionate (n-C3:0) [cytoplasm] + Sodium [cytoplasm] | several | - | G_MBC9903347__46__1 | -
L-histidine transport via ABC system (periplasm) | L-Histidine [periplasm] + ATP [cytoplasm] + H2O [cytoplasm] => H+ [cytoplasm] + ADP [cytoplasm] + Phosphate [cytoplasm] + L-Histidine [cytoplasm] | several | 3.6.3.21 | (G_MBC9903366__46__1 and G_MBC9908615__46__1) or G_MBC9908614__46__1 or G_MBC9908616__46__1 | -
Ornithine transport via ABC system (periplasm) | ATP [cytoplasm] + Ornithine [periplasm] + H2O [cytoplasm] => H+ [cytoplasm] + ADP [cytoplasm] + Phosphate [cytoplasm] + Ornithine [cytoplasm] | several | 3.6.3.21 | G_MBC9903366__46__1 and G_MBC9908615__46__1 and G_MBC9908614__46__1 | -
Deoxyinosine transport in via proton symport (periplasm) | Deoxyinosine [periplasm] + H+ [periplasm] => H+ [cytoplasm] + Deoxyinosine [cytoplasm] | several | - | G_MBC9904396__46__1 | -
D-alanyl-D-alanine (DalaDala) transport via ABC system (periplasm) | D-Alanyl-D-alanine [periplasm] + ATP [cytoplasm] + H2O [cytoplasm] => H+ [cytoplasm] + ADP [cytoplasm] + Phosphate [cytoplasm] + D-Alanyl-D-alanine [cytoplasm] | several | - | - | -
D-alanine transport in via proton symport (periplasm) | H+ [periplasm] + D-Alanine [periplasm] => H+ [cytoplasm] + D-Alanine [cytoplasm] | several | - | - | -
L-threonine transport via ABC system (periplasm) | ATP [cytoplasm] + L-Threonine [periplasm] + H2O [cytoplasm] => L-Threonine [cytoplasm] + H+ [cytoplasm] + ADP [cytoplasm] + Phosphate [cytoplasm] | several | - | (G_MBC9908689__46__1 or G_MBC9902609__46__1 or G_MBC9904224__46__1 or G_MBC9903352__46__1 or G_MBC9908194__46__1 or G_MBC9907662__46__1) and (G_MBC9902608__46__1 or G_MBC9904225__46__1 or G_MBC9903351__46__1 or G_MBC9908552__46__1 or G_MBC9908195__46__1 or G_MBC9907663__46__1) and (G_MBC9902607__46__1 or G_MBC9903350__46__1 or G_MBC9908196__46__1) and (G_MBC9902606__46__1 or G_MBC9903349__46__1 or G_MBC9908197__46__1) and (G_MBC9902605__46__1 or G_MBC9902594__46__1) | -
L-threonine efflux transport via proton antiport (periplasm) | L-Threonine [cytoplasm] + H+ [periplasm] => H+ [cytoplasm] + L-Threonine [periplasm] | several | - | G_MBC9904675__46__1 | -
L-threonine reversible transport via proton symport (periplasm) | H+ [periplasm] + L-Threonine [periplasm] => L-Threonine [cytoplasm] + H+ [cytoplasm] | several | - | G_MBC9906718__46__1 or G_MBC9907539__46__1 | -
L-threonine  via sodium symport (periplasm) | Sodium [periplasm] + L-Threonine [periplasm] => L-Threonine [cytoplasm] + Sodium [cytoplasm] | several | - | G_MBC9902728__46__1 | -
Choline transport via ABC system (periplasm) | ATP [cytoplasm] + Choline [periplasm] + H2O [cytoplasm] => H+ [cytoplasm] + Choline [cytoplasm] + ADP [cytoplasm] + Phosphate [cytoplasm] | several | - | G_MBC9906946__46__1 and G_MBC9906947__46__1 and G_MBC9906948__46__1 | -
Choline transport via proton antiport (periplasm) | H+ [periplasm] + Choline [cytoplasm] => H+ [cytoplasm] + Choline [periplasm] | several | - | G_MBC9903582__46__1 | -
Choline transport via proton symport (periplasm) | H+ [periplasm] + Choline [periplasm] => H+ [cytoplasm] + Choline [cytoplasm] | several | - | G_MBC9903972__46__1 | -
Formate transport via diffusion (cytoplasm to periplasm) | Formate [cytoplasm] => Formate [periplasm] | several | - | - | -
Formate transport via proton symport (uptake only, periplasm) | H+ [periplasm] + Formate [periplasm] => H+ [cytoplasm] + Formate [cytoplasm] | several | - | G_MBC9907963__46__1 | -
Glycine betaine transport via ABC system (periplasm) | ATP [cytoplasm] + H2O [cytoplasm] + Glycine betaine [periplasm] => H+ [cytoplasm] + Glycine betaine [cytoplasm] + ADP [cytoplasm] + Phosphate [cytoplasm] | several | - | G_MBC9906947__46__1 | -
Glycine betaine transport via proton antiport (periplasm) | Glycine betaine [cytoplasm] + H+ [periplasm] => H+ [cytoplasm] + Glycine betaine [periplasm] | several | - | G_MBC9906947__46__1 | -
Glycine betaine transport via proton symport (periplasm) | H+ [periplasm] + Glycine betaine [periplasm] => H+ [cytoplasm] + Glycine betaine [cytoplasm] | several | - | G_MBC9903972__46__1 | -
Uracil transport in via proton symport (periplasm) | H+ [periplasm] + Uracil [periplasm] => H+ [cytoplasm] + Uracil [cytoplasm] | several | - | G_MBC9906499__46__1 or G_MBC9906499__46__1 | -
Uracil export via facillitated diffusion (periplasm) | Uracil [cytoplasm] => Uracil [periplasm] | several | - | - | -
Glutathione export via ABC system (cytoplasm to periplasm) | Reduced glutathione [cytoplasm] + ATP [cytoplasm] + H2O [cytoplasm] => H+ [cytoplasm] + ADP [cytoplasm] + Phosphate [cytoplasm] + Reduced glutathione [periplasm] | several | - | G_MBC9905144__46__1 and (G_MBC9905143__46__1 or G_MBC9905143__46__1) | -
Reduced glutathione via ABC system (periplasm) | ATP [cytoplasm] + H2O [cytoplasm] + Reduced glutathione [periplasm] => H+ [cytoplasm] + Reduced glutathione [cytoplasm] + ADP [cytoplasm] + Phosphate [cytoplasm] | several | - | G_MBC9903802__46__1 and G_MBC9903803__46__1 and (G_MBC9903805__46__1 or G_MBC9903805__46__1 or G_MBC9903805__46__1 or G_MBC9906438__46__1) and G_MBC9903804__46__1 | -
L-lysine transport out via proton antiport (cytoplasm to periplasm) | H+ [periplasm] + L-Lysine [cytoplasm] => H+ [cytoplasm] + L-Lysine [periplasm] | several | - | G_MBC9905096__46__1 or G_MBC9907609__46__1 or G_MBC9907635__46__1 or G_MBC9905638__46__1 or G_MBC9908487__46__1 or G_MBC9906673__46__1 or G_MBC9905183__46__1 or G_MBC9905183__46__1 | -
L-lysine transport in via proton symport (periplasm) | H+ [periplasm] + L-Lysine [periplasm] => H+ [cytoplasm] + L-Lysine [cytoplasm] | several | - | G_MBC9904204__46__1 or G_MBC9904353__46__1 | -
L-lysine transport via ABC system (periplasm) | ATP [cytoplasm] + H2O [cytoplasm] + L-Lysine [periplasm] => H+ [cytoplasm] + ADP [cytoplasm] + Phosphate [cytoplasm] + L-Lysine [cytoplasm] | several | 3.6.3.21 | G_MBC9903366__46__1 and G_MBC9908615__46__1 and G_MBC9908614__46__1 | -
L-arginine transport out via proton antiport (cytoplasm to periplasm) | L-Arginine [cytoplasm] + H+ [periplasm] => H+ [cytoplasm] + L-Arginine [periplasm] | several | - | G_MBC9905096__46__1 | -
L-arginine transport via ABC system (periplasm) | ATP [cytoplasm] + H2O [cytoplasm] + L-Arginine [periplasm] => H+ [cytoplasm] + L-Arginine [cytoplasm] + ADP [cytoplasm] + Phosphate [cytoplasm] | several | 3.6.3.21 | (G_MBC9908428__46__1 and G_MBC9908615__46__1 and G_MBC9908614__46__1) or (G_MBC9903366__46__1 and G_MBC9908615__46__1 and G_MBC9902820__46__1 and G_MBC9908428__46__1 and G_MBC9902819__46__1) | -
Glycine transport in via proton symport (periplasm) | H+ [periplasm] + Glycine [periplasm] => H+ [cytoplasm] + Glycine [cytoplasm] | several | - | G_MBC9903972__46__1 | -
Glycine transport via facillitated diffusion | Glycine [cytoplasm] <=> Glycine [periplasm] | several | - | G_MBC9903409__46__1 | -
Spermidine transport out via proton antiport (periplasm) | H+ [periplasm] + Spermidine [cytoplasm] => H+ [cytoplasm] + Spermidine [periplasm] | several | - | G_MBC9903582__46__1 | -
Spermidine transport via ABC system (periplasm) | ATP [cytoplasm] + Spermidine [periplasm] + H2O [cytoplasm] => H+ [cytoplasm] + ADP [cytoplasm] + Phosphate [cytoplasm] + Spermidine [cytoplasm] | several | 3.6.3.31 | (G_MBC9905359__46__1 and G_MBC9905356__46__1 and G_MBC9906924__46__1 and G_MBC9905357__46__1) or G_MBC9906923__46__1 | -

Subsystem: Transport, Inner Membrane